Inositol phosphate metabolism in Syntrophobotulus glycolicus (strain DSM 8271 / FlGlyR)
Subsystem of Path2Models BMID000000141320, a genome-scale metabolic model of Syntrophobotulus glycolicus (strain DSM 8271 / FlGlyR). It holds 1 reaction and 2 genes.
The model assigns no subsystems; reactions are grouped by the KEGG pathway of their KEGG reaction, so a group may be only a fragment of its pathway. Arrows are two-way because the pipeline did not curate directions.

- glycerone phosphate <-> D-glyceraldehyde 3-phosphate in the intracellular. D-glyceraldehyde-3-phosphate aldose-ketose-isomerase (EC 5.3.1.1), encoded by Sgly_3213 or MetaCyc_GHJ4_3277_MONOMER.